Glutamate metabolism in Sutterella wadsworthensis HGA0223
Subsystem of EMBL GEMs Sutterella wadsworthensis HGA0223, a genome-scale metabolic model of Sutterella wadsworthensis HGA0223. It holds 4 reactions and 6 genes.
The model file names no subsystems; reactions are grouped by the subsystem or pathway that their identifiers have in BiGG, VMH, KEGG or MetaCyc, so a group may be only a fragment of its pathway.

- L-Glutamine + H2O → L-Glutamate + Ammonium in the periplasm. Glutaminase (EC 6.3.5.5), encoded by WP_016474868.1 or WP_016475080.1.
- ATP + L-Glutamate + Ammonium → ADP + L-Glutamine + H+ + Phosphate in the cytosol. Glutamine synthetase (EC 6.3.1.2), encoded by glnA [WP_005431748_1].
- L-Glutamine + H2O → L-Glutamate + Ammonium in the cytosol. Glutaminase (EC 6.3.5.5), encoded by I6J16_RS09175 [WP_016473581_1] or WP_016474868.1.
- 2-Oxoglutarate + L-Glutamine + H+ + Nicotinamide adenine dinucleotide phosphate - reduced → 2 L-Glutamate + Nicotinamide adenine dinucleotide phosphate in the cytosol. Glutamate synthase (NADPH) (EC 1.4.1.13), encoded by WP_016474627.1 and WP_016474628.1.

Genes: glnA, I6J16_RS09175, WP_016474868.1, WP_016475080.1, WP_016474627.1, WP_016474628.1